One subsystem of Path2Models BMID000000142711, a genome-scale metabolic model of Lactococcus lactis subsp. cremoris A76: 2 reactions and 2 genes.
The model assigns no subsystems; reactions are grouped by the KEGG pathway of their KEGG reaction, so a group may be only a fragment of its pathway. Arrows are two-way because the pipeline did not curate directions.

1. Phosphonoacetate phosphonohydrolase, EC 3.11.1.2
   H2O + hydrogen phosphonatoacetate(2-) <=> H(+) + acetate + phosphate  (intracellular)
   Genes: llh_13070

2. acetyl-CoA:demethylphosphinothricin N-acetyltransferase, EC 2.3.1.-
   H(+) + CoA + N-acetyl demethylphosphinothricin <=> acetyl-CoA(4-) + demethyl-phosphinothricin  (intracellular)
   Genes: llh_3505

Subsystem: Phosphonate and phosphinate metabolism